Fluorobenzoate degradation - Variovorax sp. 38R
KEGG pathway vav00364
Organism: Variovorax sp. 38R (Prokaryotes > Bacteria > Betaproteobacteria > Variovorax)
Derived from the reference map by orthology, which does not show that the pathway is active here.
Only part of this genome's gene assignments is listed here.
Class: Metabolism > Xenobiotics biodegradation and metabolism

Reactions
* Bromoxynil => 3,5-Dibromo-4-hydroxybenzamide. Bromoxynil + H2O <=> 3,5-Dibromo-4-hydroxybenzamide (R07780, EC 4.2.1.84). Catalysed by nitrile hydratase subunit alpha: nthA (IG196_09320); nitrile hydratase subunit beta: nthB (IG196_09325).
* 5-Fluoromuconolactone => 2-Maleylacetate. 5-Fluoromuconolactone + H2O <=> 2-Maleylacetate + Hydrofluoric acid (R08120, EC 3.1.1.45). Catalysed by carboxymethylenebutenolidase: IG196_09500.
* 4-Fluoromuconolactone => 2-Maleylacetate. 4-Fluoromuconolactone + H2O <=> 2-Maleylacetate + Hydrofluoric acid (R08121, EC 3.1.1.45). Catalysed by carboxymethylenebutenolidase: IG196_09500.
